# Cardiolipin Biosynthesis CL(18:3(9Z,12Z,15Z)/20:0/20:0/20:1(11Z)) (SMP0082129, PW083145)

Organism: Arabidopsis thaliana
Category: Metabolite Pathway / Metabolic

## Description
Cardiolipin (CL) is an important component of the inner mitochondrial membrane, and it is essential for the optimal function of numerous enzymes that are involved in mitochondrial energy metabolism (Wikipedia). Cardiolipin biosynthesis occurs mainly in the mitochondria. All membrane-localized enzymes are coloured dark green in the image. First, dihydroxyacetone phosphate (or glycerone phosphate) from glycolysis is used by the chloroplastic enzyme glycerol-3-phosphate dehydrogenase [NAD(+)] to synthesize sn-glycerol 3-phosphate. Second, the mitochondrial enzyme glycerol-3-phosphate acyltransferase esterifies an acyl-group to the sn-1 position of sn-glycerol 3-phosphate to form 1-acyl-sn-glycerol 3-phosphate (lysophosphatidic acid or LPA). Third, the enzyme 1-acyl-sn-glycerol-3-phosphate acyltransferase converts LPA into phosphatidic acid (PA or 1,2-diacyl-sn-glycerol 3-phosphate) by esterifying an acyl-group to the sn-2 position of the glycerol backbone. PA is then transferred to the inner mitochondrial membrane to continue cardiolipin synthesis. Fourth, magnesium-dependent phosphatidate cytidylyltransferase catalyzes the conversion of PA into CDP-diacylglycerol. Fifth, CDP-diacylglycerol--glycerol-3-phosphate 3-phosphatidyltransferase synthesizes phosphatidylglycerophosphate (PGP). Sixth, phosphatidylglycerophosphatase and protein-tyrosine phosphatase dephosphorylates PGP to form phosphatidylglycerol (PG). Last, cardiolipin synthase catalyzes the synthesis of cardiolipin by transferring a phosphatidyl group from a second CDP-diacylglycerol to PG. It requires a divalent metal cation cofactor.

## Steps
1. NADH + Dihydroxyacetone phosphate + Hydrogen Ion => NAD + Glycerol 3-phosphate; enzyme: Glycerol-3-phosphate dehydrogenase [NAD(+)], chloroplastic (DHAPRD)
2. alpha-Linolenoyl-CoA + Glycerol 3-phosphate => Coenzyme A + LPA(18:3(9Z,12Z,15Z)/0:0); enzyme: glycerol-3-phosphate acyltransferase 1 (GPAT1)
3. Eicosanoyl-CoA + LPA(18:3(9Z,12Z,15Z)/0:0) => Coenzyme A + PA(18:3(9Z,12Z,15Z)/20:0); enzyme: 1-acyl-sn-glycerol-3-phosphate acyltransferase 3 (LPAT3)
4. Transport: PA(18:3(9Z,12Z,15Z)/20:0) [Mitochondrial Outer Membrane] => PA(18:3(9Z,12Z,15Z)/20:0) [Mitochondrial Inner Membrane]
5. PA(18:3(9Z,12Z,15Z)/20:0) + Cytidine triphosphate => CDP-DG(18:3(9Z,12Z,15Z)/20:0) + Pyrophosphate; enzyme: Phosphatidate cytidylyltransferase 1 (CDS1); EC 2.7.7.41
6. CDP-DG(18:3(9Z,12Z,15Z)/20:0) + Glycerol 3-phosphate => Cytidine monophosphate + PGP(18:3(9Z,12Z,15Z)/20:0); enzyme: CDP-diacylglycerol--glycerol-3-phosphate 3-phosphatidyltransferase 1, chloroplastic (PGP1); EC 2.7.8.5
7. Water + PGP(18:3(9Z,12Z,15Z)/20:0) => PG(18:3(9Z,12Z,15Z)/20:0) + Phosphate; enzyme: Putative dual specificity protein phosphatase DSP8 (AT2G35680)
8. CDP-DG(20:0/20:1(11Z)) + PG(18:3(9Z,12Z,15Z)/20:0) => Cytidine monophosphate + CL(18:3(9Z,12Z,15Z)/20:0/20:0/20:1(11Z)); enzyme: Cardiolipin synthase (CMP-forming), mitochondrial (CLS)

## Linked pathways
Glycolysis via Dihydroxyacetone phosphate

## Proteins
Cardiolipin synthase (CMP-forming), mitochondrial (CLS, Q93YW7); Phosphatidate cytidylyltransferase 1 (CDS1, O04928); 1-acyl-sn-glycerol-3-phosphate acyltransferase 3 (LPAT3, Q9SYC8); Putative dual specificity protein phosphatase DSP8 (AT2G35680, Q9ZQP1); glycerol-3-phosphate acyltransferase 1 (GPAT1, Q9SHJ5); CDP-diacylglycerol--glycerol-3-phosphate 3-phosphatidyltransferase 1, chloroplastic (PGP1, O80952); Glycerol-3-phosphate dehydrogenase [NAD(+)] 1, chloroplastic (DHAPRD, Q9SCX9)

## Metabolites
CDP-DG(18:3(9Z,12Z,15Z)/20:0); CDP-DG(20:0/20:1(11Z)); CL(18:3(9Z,12Z,15Z)/20:0/20:0/20:1(11Z)); Coenzyme A; Cytidine monophosphate; Cytidine triphosphate; Dihydroxyacetone phosphate; Eicosanoyl-CoA; Glycerol 3-phosphate; Hydrogen Ion; LPA(18:3(9Z,12Z,15Z)/0:0); NAD; NADH; PA(18:3(9Z,12Z,15Z)/20:0); PG(18:3(9Z,12Z,15Z)/20:0); PGP(18:3(9Z,12Z,15Z)/20:0); Phosphate; Pyrophosphate; Water; alpha-Linolenoyl-CoA

## References
PMID 22409430, PMID 22303259, PMID 9628582, PMID 27862469, PMID 14593172, PMID 12897259, PMID 11130712, PMID 14993207, PMID 9085581, PMID 12068104, PMID 10617197